Glutamate metabolism in Shewanella baltica
Subsystem of Shewanella_baltica_S5_bc05_testmultiplegenomes (TheMEMOLab/SalmonMicrobialGenomeAtlas_SMGA), a genome-scale metabolic model of Shewanella baltica. It holds 10 reactions and 21 genes.

reaction | equation | compartment | EC | gene rule | PMID
GLUR: glutamate racemase | D-Glutamate ⇌ L-glutamate | cytosol | 5.1.1.3 | Shewanella_baltica_S5_bc05__testmultiplegenomes.RAST.CDS.188 | -
ALATA_L: L-Alanine Transaminase | 2-Oxoglutarate + L-alanine ⇌ L-glutamate + Pyruvate | cytosol | 2.6.1.2 | Shewanella_baltica_S5_bc05__testmultiplegenomes.RAST.CDS.2154 | -
GLNS: Glutamine Synthetase | ATP + L-glutamate + Ammonium → ADP + L-glutamine + proton + hydrogenphosphate | cytosol | 6.3.1.2 | Shewanella_baltica_S5_bc05__testmultiplegenomes.RAST.CDS.4336 or Shewanella_baltica_S5_bc05__testmultiplegenomes.RAST.CDS.2157 | -
GLUN: glutaminase | L-glutamine + Water → L-glutamate + Ammonium | cytosol | 1.4.1.13, 1.4.7.1, 3.5.1.2 | Shewanella_baltica_S5_bc05__testmultiplegenomes.RAST.CDS.1337 or Shewanella_baltica_S5_bc05__testmultiplegenomes.RAST.CDS.997 or Shewanella_baltica_S5_bc05__testmultiplegenomes.RAST.CDS.996 | -
GLUDC: Glutamate Decarboxylase | L-glutamate + proton → 4-Aminobutanoate + Carbon dioxide | cytosol | 4.1.1.15 | Shewanella_baltica_S5_bc05__testmultiplegenomes.RAST.CDS.1607 | -
GLUDxi: glutamate dehydrogenase (NAD) | L-glutamate + Water + Nicotinamide adenine dinucleotide → 2-Oxoglutarate + proton + Nicotinamide adenine dinucleotide - reduced + Ammonium | cytosol | 1.4.1.2, 1.4.1.3, 1.4.1.4 | Shewanella_baltica_S5_bc05__testmultiplegenomes.RAST.CDS.2525 | -
GLUDy: glutamate dehydrogenase (NADP) | L-glutamate + Water + Nicotinamide adenine dinucleotide phosphate ⇌ 2-Oxoglutarate + proton + Nicotinamide adenine dinucleotide phosphate - reduced + Ammonium | cytosol | 1.4.1.13, 1.4.1.3, 1.4.1.4 | (Shewanella_baltica_S5_bc05__testmultiplegenomes.RAST.CDS.297 or Shewanella_baltica_S5_bc05__testmultiplegenomes.RAST.CDS.3800 or Shewanella_baltica_S5_bc05__testmultiplegenomes.RAST.CDS.1700 or Shewanella_baltica_S5_bc05__testmultiplegenomes.RAST.CDS.4376 or Shewanella_baltica_S5_bc05__testmultiplegenomes.RAST.CDS.4279 or Shewanella_baltica_S5_bc05__testmultiplegenomes.RAST.CDS.296 or Shewanella_baltica_S5_bc05__testmultiplegenomes.RAST.CDS.1005 or Shewanella_baltica_S5_bc05__testmultiplegenomes.RAST.CDS.4469 or Shewanella_baltica_S5_bc05__testmultiplegenomes.RAST.CDS.1214 or Shewanella_baltica_S5_bc05__testmultiplegenomes.RAST.CDS.740) or Shewanella_baltica_S5_bc05__testmultiplegenomes.RAST.CDS.1213 | -
GLUOX: L-Glutamate:NADP+ oxidoreductase (transaminating) | 2 L-glutamate + Nicotinamide adenine dinucleotide phosphate ⇌ 2-Oxoglutarate + L-glutamine + proton + Nicotinamide adenine dinucleotide phosphate - reduced | cytosol | - | (Shewanella_baltica_S5_bc05__testmultiplegenomes.RAST.CDS.740 or Shewanella_baltica_S5_bc05__testmultiplegenomes.RAST.CDS.1214 or Shewanella_baltica_S5_bc05__testmultiplegenomes.RAST.CDS.4469 or Shewanella_baltica_S5_bc05__testmultiplegenomes.RAST.CDS.1005 or Shewanella_baltica_S5_bc05__testmultiplegenomes.RAST.CDS.1700 or Shewanella_baltica_S5_bc05__testmultiplegenomes.RAST.CDS.4376 or Shewanella_baltica_S5_bc05__testmultiplegenomes.RAST.CDS.3800 or Shewanella_baltica_S5_bc05__testmultiplegenomes.RAST.CDS.296 or Shewanella_baltica_S5_bc05__testmultiplegenomes.RAST.CDS.4279 or Shewanella_baltica_S5_bc05__testmultiplegenomes.RAST.CDS.297) and Shewanella_baltica_S5_bc05__testmultiplegenomes.RAST.CDS.1213 | -
P5CDy: (S)-1-pyrroline-5-carboxylate:NADP+ oxidoreductase | 1-Pyrroline-5-carboxylate + 2 Water + Nicotinamide adenine dinucleotide phosphate ⇌ L-glutamate + proton + Nicotinamide adenine dinucleotide phosphate - reduced | cytosol | - | Shewanella_baltica_S5_bc05__testmultiplegenomes.RAST.CDS.3629 | -
PUTA3: 1-pyrroline-5-carboxylate dehydrogenase | L-Glutamate 5-semialdehyde + Water + Nicotinamide adenine dinucleotide → L-glutamate + 2 proton + Nicotinamide adenine dinucleotide - reduced | cytosol | 1.2.1.88, 1.5.1.12 | Shewanella_baltica_S5_bc05__testmultiplegenomes.RAST.CDS.3629 | -

Genes: Shewanella_baltica_S5_bc05__testmultiplegenomes.RAST.CDS.2154, Shewanella_baltica_S5_bc05__testmultiplegenomes.RAST.CDS.4336, Shewanella_baltica_S5_bc05__testmultiplegenomes.RAST.CDS.2157, Shewanella_baltica_S5_bc05__testmultiplegenomes.RAST.CDS.1607, Shewanella_baltica_S5_bc05__testmultiplegenomes.RAST.CDS.2525, Shewanella_baltica_S5_bc05__testmultiplegenomes.RAST.CDS.297, Shewanella_baltica_S5_bc05__testmultiplegenomes.RAST.CDS.3800, Shewanella_baltica_S5_bc05__testmultiplegenomes.RAST.CDS.1700, Shewanella_baltica_S5_bc05__testmultiplegenomes.RAST.CDS.4376, Shewanella_baltica_S5_bc05__testmultiplegenomes.RAST.CDS.4279, Shewanella_baltica_S5_bc05__testmultiplegenomes.RAST.CDS.296, Shewanella_baltica_S5_bc05__testmultiplegenomes.RAST.CDS.1005, Shewanella_baltica_S5_bc05__testmultiplegenomes.RAST.CDS.4469, Shewanella_baltica_S5_bc05__testmultiplegenomes.RAST.CDS.1214, Shewanella_baltica_S5_bc05__testmultiplegenomes.RAST.CDS.740, Shewanella_baltica_S5_bc05__testmultiplegenomes.RAST.CDS.1213, Shewanella_baltica_S5_bc05__testmultiplegenomes.RAST.CDS.1337, Shewanella_baltica_S5_bc05__testmultiplegenomes.RAST.CDS.997, Shewanella_baltica_S5_bc05__testmultiplegenomes.RAST.CDS.996, Shewanella_baltica_S5_bc05__testmultiplegenomes.RAST.CDS.188, Shewanella_baltica_S5_bc05__testmultiplegenomes.RAST.CDS.3629